A KEGG organism pathway
Organism: Pseudomonas sp. LPH1 (Prokaryotes > Bacteria > other Gammaproteobacteria > Pseudomonas)
Derived from the reference map by orthology, which does not show that the pathway is active here.
Only part of this genome's gene assignments is listed here.

[Reactions]
Glycine => L-Serine. 5,10-Methylenetetrahydrofolate + Glycine + H2O <=> Tetrahydrofolate + L-Serine (R00945, EC 2.1.2.1). Catalysed by glycine hydroxymethyltransferase: glyA (BHQ29_01245), glyA (BHQ29_15620), glyA (BHQ29_18355).
Hydroxypyruvate => D-Glycerate. D-Glycerate + NAD+ <=> Hydroxypyruvate + NADH + H+ (R01388, EC 1.1.1.29). Catalysed by glycerate dehydrogenase: BHQ29_03550.
2-Phospho-D-glycerate <=> Phosphoenolpyruvate. 2-Phospho-D-glycerate <=> Phosphoenolpyruvate + H2O (R00658, EC 4.2.1.11). Catalysed by enolase 1/2/3: BHQ29_07080.
Acetyl phosphate <=> Acetyl-CoA. Acetyl-CoA + Orthophosphate <=> CoA + Acetyl phosphate (R00230, EC 2.3.1.8). Catalysed by phosphate acetyltransferase: BHQ29_03650.
3-Phosphonooxypyruvate => O-Phospho-L-serine. O-Phospho-L-serine + 2-Oxoglutarate <=> 3-Phosphonooxypyruvate + L-Glutamate (R04173, EC 2.6.1.52). Catalysed by phosphoserine aminotransferase: BHQ29_12920.
L-Serine => 5,10-Methylenetetrahydromethanopterin. L-Serine + 5,6,7,8-Tetrahydromethanopterin <=> 5,10-Methylenetetrahydromethanopterin + Glycine + H2O (R09099, EC 2.1.2.1). Catalysed by glycine hydroxymethyltransferase: glyA.
S-Formylglutathione => Formate. S-Formylglutathione + H2O <=> Formate + Glutathione (R00527, EC 3.1.2.12). Catalysed by S-formylglutathione hydrolase: BHQ29_07110.
Methylamine => N-Methyl-L-glutamate. Methylamine + L-Glutamate <=> Ammonia + N-Methyl-L-glutamate (R01586, EC 2.1.1.21). Catalysed by methylamine---glutamate N-methyltransferase subunit B: BHQ29_05600.

This pathway is Methane metabolism - Pseudomonas sp. LPH1.
KEGG pathway pslp00680
Class: Metabolism > Energy metabolism
